One subsystem of AGORA2 Escherichia coli O104 H4 str 11 4632 C2, a genome-scale metabolic model of Escherichia coli O104 H4 str 11 4632 C2, version 2.01: 14 reactions and 18 genes.

1. 3,4-Dihydroxy-2-butanone-4-phosphate synthase, EC 4.1.99.12
   D-ribulose 5-phosphate(2-) → 3,4-dihydroxy-2-butanone 4-phosphate + Formate + proton  (cytosol)
   Genes: 1068618.3.154_6.peg

2. riboflavin synthase, EC 2.5.1.9
   4-(1-D-Ribitylamino)-5-aminouracil + 3,4-dihydroxy-2-butanone 4-phosphate → 6,7-Dimethyl-8-(1-D-ribityl)lumazine + 2 Water + hydrogenphosphate  (cytosol)
   Genes: 1068618.3.2128_8.peg

3. riboflavin synthase, EC 2.5.1.9
   2 6,7-Dimethyl-8-(1-D-ribityl)lumazine → 4-(1-D-Ribitylamino)-5-aminouracil + Riboflavin  (cytosol)
   Genes: 1068618.3.3661_10.peg

4. Riboflavin Kinase, EC 2.7.1.26
   ATP + Riboflavin → ADP + FMN + proton  (cytosol)
   Genes: 1068618.3.1707_19_17.peg

5. FMN Adenylyltransferase, EC 2.7.7.2
   ATP + FMN + proton → Flavin adenine dinucleotide oxidized + Diphosphate  (cytosol)
   Genes: 1068618.3.1707_19_17.peg

6. FMN reductase, EC 1.5.1.29
   FMN + proton + Nicotinamide adenine dinucleotide - reduced → Reduced FMN + Nicotinamide adenine dinucleotide  (cytosol)
   Genes: EULG_RS12435 or WP_001028096.1

7. diaminohydroxyphosphoribosylaminopryrimidine deaminase (25drapp), EC 3.5.4.26
   2,5-Diamino-6-(ribosylamino)-4-(3H)-pyrimidinone 5-phosphate + Water + proton → 5-Amino-6-(5-phosphoribosylamino)uracil + Ammonium  (cytosol)
   Genes: 1068618.3.2127_2_5.peg

8. 5-amino-6-(5-phosphoribosylamino)uracil reductase, EC 1.1.1.193
   5-Amino-6-(5-phosphoribosylamino)uracil + proton + Nicotinamide adenine dinucleotide phosphate - reduced → 5-Amino-6-(5-phosphoribitylamino)uracil + Nicotinamide adenine dinucleotide phosphate  (cytosol)
   Genes: 1068618.3.2127_2_5.peg

9. pyrimidine phosphatase, EC 3.1.3.-
   5-Amino-6-(5-phosphoribitylamino)uracil + Water → 4-(1-D-Ribitylamino)-5-aminouracil + hydrogenphosphate  (cytosol)
   Genes: WP_001299673.1

10. Ferroxidase, EC 1.16.3.1
   4 Fe2+ + 4 proton + O2 → 4 Fe3+ + 2 Water  (cytosol)
   Genes: EULG_RS13070

11. GTP cyclohydrolase II, EC 3.5.4.25
   GTP + 3 Water → 2,5-Diamino-6-hydroxy-4-(5-phosphoribosylamino)-pyrimidine + Formate + 2 proton + Diphosphate  (cytosol)
   Genes: 1068618.3.3253.peg

12. diaminohydroxyphosphoribosylaminopyrimidine deaminase, EC 3.5.4.26
   2,5-Diamino-6-hydroxy-4-(5-phosphoribosylamino)-pyrimidine + Water + proton → 5-Amino-6-(5-phosphoribosylamino)uracil + Ammonium  (cytosol)
   Genes: (EULG_RS15155 and EULG_RS15155) or (EULG_RS01255 or WP_001295158.1)

13. GTP diphosphokinase, EC 2.7.6.5
   ATP + GTP → AMP + Guanosine 3-diphosphate 5-triphosphate + proton  (cytosol)
   Genes: EULG_RS01770 or EULG_RS21395 or WP_000226815.1

14. 5-Nucleotidase (dTMP), EC 3.1.3.35, 3.1.3.5, 3.1.3.89
   Water + NMN → hydrogenphosphate + N-Ribosylnicotinamide  (cytosol)
   Genes: EULG_RS14815 or EULG_RS19090

Genes: 1068618.3.2127_2_5.peg, 1068618.3.154_6.peg, EULG_RS15155, EULG_RS01255, WP_001295158.1, EULG_RS13070, 1068618.3.1707_19_17.peg, EULG_RS12435, WP_001028096.1, 1068618.3.3253.peg, EULG_RS01770, EULG_RS21395, WP_000226815.1, EULG_RS14815, EULG_RS19090, WP_001299673.1, 1068618.3.2128_8.peg, 1068618.3.3661_10.peg

Subsystem: Vitamin B2 metabolism